BT (cumbof/muODE): 6-hydroxymethyl-dihydropterin diphosphate biosynthesis I
Organism: an organism or community that the file does not name
6 reactions and 1 gene.

1. GTP 7,8-8,9-dihydrolase, EC 3.5.4.16
   H2O + GTP => 2 H+ + Formate + 7,8-Dihydroneopterin 3'-triphosphate  (cytosol)
   Genes: CP092641_1_1826

2. formamidopyrimidine nucleoside triphosphate amidohydrolase, EC 3.5.4.16
   H2O + Formamidopyrimidine nucleoside triphosphate <=> H+ + Formate + 2,5-Diaminopyrimidine nucleoside triphosphate  (cytosol)
   Genes: CP092641_1_1826

3. 2,5-Diaminopyrimidine nucleoside triphosphate mutase, EC 3.5.4.16
   2,5-Diaminopyrimidine nucleoside triphosphate <=> 2,5-Diamino-6-(5'-triphosphoryl-3',4'-trihydroxy-2'-oxopentyl)- amino-4-oxopyrimidine  (cytosol)
   Genes: CP092641_1_1826

4. 2-Amino-4-hydroxy-6-(erythro-1,2,3-trihydroxypropyl) dihydropteridine triphosphate hydrolase, EC 3.5.4.16
   2,5-Diamino-6-(5'-triphosphoryl-3',4'-trihydroxy-2'-oxopentyl)- amino-4-oxopyrimidine => H2O + 7,8-Dihydroneopterin 3'-triphosphate  (cytosol)
   Genes: CP092641_1_1826

5. GTP 8,9-hydrolase, EC 3.5.4.16
   H2O + GTP => H+ + Formamidopyrimidine nucleoside triphosphate  (cytosol)
   Genes: CP092641_1_1826

6. 2-amino-4-hydroxy-6-(D-erythro-1,2,3-trihydroxypropyl)-7,8-dihydropteridine glycolaldehyde-lyase, EC 4.1.2.25
   Dihydroneopterin => Glycolaldehyde + 6-hydroxymethyl dihydropterin  (cytosol)